One subsystem of iMM1415 (opencobra/m_model_collection), a genome-scale metabolic model of Mus musculus: 9 reactions and 1 gene.
The model file names no subsystems; reactions are grouped by the subsystem or pathway that their identifiers have in BiGG, VMH, KEGG or MetaCyc, so a group may be only a fragment of its pathway.

reaction | equation | compartment | EC | gene rule | PMID
3'-nucleotidase (AMP), lysosome | 3 AMP C10H12N5O7P + H2O -> Adenosine + Phosphate | lysosome | 3.1.3.6 | Acp2 | -
5'-nucleotidase (UMP), lysosome | UMP C9H11N2O9P + H2O -> Uridine + Phosphate | lysosome | 3.1.3.5 | Acp2 | -
5'-nucleotidase (dCMP), lysosomal | DCMP C9H12N3O7P + H2O -> Deoxycytidine + Phosphate | lysosome | 3.1.3.5, 3.1.3.89 | Acp2 | -
5'-nucleotidase (CMP), lysosome | CMP C9H12N3O8P + H2O -> Cytidine + Phosphate | lysosome | 3.1.3.5, 3.1.3.91 | Acp2 | -
5'-nucleotidase (dTMP), lysosomal | DTMP C10H13N2O8P + H2O -> Thymidine C10H14N2O5 + Phosphate | lysosome | 3.1.3.35, 3.1.3.5, 3.1.3.89 | Acp2 | -
5'-nucleotidase (dAMP), lysosome | DAMP C10H12N5O6P + H2O -> Phosphate + dad__2 | lysosome | 3.1.3.5, 3.1.3.89 | Acp2 | -
5'-nucleotidase (AMP), lysosome | AMP C10H12N5O7P + H2O -> Adenosine + Phosphate | lysosome | 3.1.3.5 | Acp2 | -
5'-nucleotidase (dGMP), lysosomal | DGMP C10H12N5O7P + H2O -> Deoxyguanosine + Phosphate | lysosome | 3.1.3.5, 3.1.3.89 | Acp2 | -
5'-nucleotidase (GMP), lysosome | GMP C10H12N5O8P + H2O -> Guanosine + Phosphate | lysosome | 3.1.3.5 | Acp2 | -

Subsystem: Nucleic acid degradation